Lysine degradation - Streptococcus pyogenes MGAS10270 (serotype M2)
KEGG pathway sph00310
Organism: Streptococcus pyogenes MGAS10270 (serotype M2) (Prokaryotes > Bacteria > Bacilli > Streptococcus)
Genes are placed on KEGG's reference pathway by orthology. The organism may not use every step.
Class: Metabolism > Amino acid metabolism

Reactions:
- 5-Oxopentanoate <=> Glutarate. 5-Oxopentanoate + NAD+ + H2O <=> Glutarate + NADH + H+ (R02401, EC 1.2.1.20). Catalysed by succinate-semialdehyde dehydrogenase / glutarate-semialdehyde dehydrogenase: gabD (MGAS10270_Spy0903).
- Acetoacetyl-CoA => Acetyl-CoA. 2 Acetyl-CoA <=> CoA + Acetoacetyl-CoA (R00238, EC 2.3.1.9). Catalysed by acetyl-CoA C-acetyltransferase: atoB (MGAS10270_Spy1461), MGAS10270_Spy0121, MGAS10270_Spy0433.
- Enzyme N6-(dihydrolipoyl)lysine => Enzyme N6-(lipoyl)lysine. Enzyme N6-(dihydrolipoyl)lysine + NAD+ <=> Enzyme N6-(lipoyl)lysine + NADH + H+ (R07618, EC 1.8.1.4). Catalysed by dihydrolipoyl dehydrogenase: acoL (MGAS10270_Spy0873).
- Acetoacetate + Butanoyl-CoA => Acetoacetyl-CoA. Butanoyl-CoA + Acetoacetate <=> Butanoic acid + Acetoacetyl-CoA (R01365, EC 2.8.3.9). Catalysed by acetate CoA/acetoacetate CoA-transferase alpha subunit: atoD2 (MGAS10270_Spy0122), atoD1 (MGAS10270_Spy1462); acetate CoA/acetoacetate CoA-transferase beta subunit: MGAS10270_Spy0123, atoA (MGAS10270_Spy1463).
